nitrate reduction IX (dissimilatory) in an organism or community that the file does not name
Subsystem of L_lactis_NZ9000 (DriesClose/Validation-PaRMMoSaHN), a genome-scale metabolic model of an organism or community that the file does not name. It holds 7 reactions and 1 gene.

- Glycerol-3-phosphate + Menaquinone 7 -> Glycerone-phosphate + mql7 in the cytosol. glycerol-3-phosphate dehydrogenase (menaquinone 7) (EC 1.1.5.3), encoded by KDHFCO_05760.
- Glycerol-3-phosphate + Ubiquinone-8 -> Glycerone-phosphate + Ubiquinol-8 in the cytosol. sn-glycerol 3-phosphate:ubiquinone-8 oxidoreductase (EC 1.1.5.3), encoded by KDHFCO_05760.
- Glycerol-3-phosphate + Menaquinone 8 -> Glycerone-phosphate + Menaquinol 8 in the cytosol. glycerol-3-phosphate dehydrogenase (menaquinone-8) (EC 1.1.5.3), encoded by KDHFCO_05760.
- Glycerol-3-phosphate + 2-Demethylmenaquinone 8 -> Glycerone-phosphate + 2-Demethylmenaquinol 8 in the cytosol. anaerobic glycerol-3-phosphate dehydrogenase (EC 1.1.5.3), encoded by KDHFCO_05760.
- Glycerol-3-phosphate + methylmenaquinone 7 -> Glycerone-phosphate + methymenaquinol 7 in the cytosol. glycerol-3-phosphate dehydrogenase (methylmenaquinone 7) (EC 1.1.5.3), encoded by KDHFCO_05760.
- Glycerol-3-phosphate + Q -> Glycerone-phosphate + QH2 in the cytosol. sn-glycerol 3-phosphate:ubiquinone oxidoreductase (EC 1.1.5.3), encoded by KDHFCO_05760.
- Glycerol-3-phosphate + Chinone -> Glycerone-phosphate + Quinol in the cytosol. sn-glycerol 3-phosphate:quinone oxidoreductase (EC 1.1.5.3), encoded by KDHFCO_05760.